One subsystem of Gut microbiome atlas model msp_0512, a genome-scale metabolic model of [Firmicutes] bacterium CAG:321 (metagenomic species pangenome msp_0512): 6 reactions.
The model file names no subsystems; reactions are grouped by the subsystem or pathway that their identifiers have in BiGG, VMH, KEGG or MetaCyc, so a group may be only a fragment of its pathway.

reaction | equation | compartment | EC | gene rule | PMID
Butanoyl-CoA:orthophosphate butanoyltransferase | Phosphate + H+ + Butyryl-CoA ⇌ CoA + Butanoylphosphate | cytosol | 2.3.1.19 | - | -
4-Hydroxybutanoate:NAD+ oxidoreductase | NADH + H+ + 4-Oxobutanoate → NAD + 4-Hydroxybutanoate | cytosol | 1.1.1.61 | - | -
acetyl-CoA: 4-hydroxybutanoate CoA transferase | Acetyl-CoA + 4-Hydroxybutanoate ⇌ Acetate + 4-Hydroxybutyryl-CoA | cytosol | 2.8.3.- | - | -
4-hydroxybutyryl-CoA dehydratase | 4-Hydroxybutyryl-CoA ⇌ H2O + 3-Butenoyl-CoA | cytosol | 4.2.1.120 | - | -
Vinylacetyl-CoA delta3-delta2-isomerase | 3-Butenoyl-CoA ⇌ Crotonyl-CoA | cytosol | 5.3.3.3 | - | -
(S,S)-Butane-2,3-diol:NAD+ oxidoreductase | NADH + H+ + ACTN → NAD + (S,S)-2,3-Butanediol | cytosol | 1.1.1.76 | - | -

Subsystem: Butanoate metabolism